# Cardiolipin Biosynthesis CL(10:0/15:0/i-17:0/18:0) (SMP0599913)

Organism: Rattus norvegicus
Category: Metabolite Pathway / Metabolic
Propagated by homology from SMP0178053

## Summary
Cardiolipin (CL) is an important component of the inner mitochondrial membrane where it constitutes about 20% of the total lipid composition. It is essential for the optimal function of numerous enzymes that are involved in mitochondrial energy metabolism (Wikipedia). Cardiolipin biosynthesis occurs mainly in the mitochondria, but there also exists an alternative synthesis route for CDP-diacylglycerol that takes place in the endoplasmic reticulum. This second route may supplement this pathway. All membrane-localized enzymes are coloured dark green in the image. First, dihydroxyacetone phosphate (or glycerone phosphate) from glycolysis is used by the cytosolic enzyme glycerol-3-phosphate dehydrogenase [NAD(+)] to synthesize sn-glycerol 3-phosphate. Second, the mitochondrial outer membrane enzyme glycerol-3-phosphate acyltransferase esterifies an acyl-group to the sn-1 position of sn-glycerol 3-phosphate to form 1-acyl-sn-glycerol 3-phosphate (lysophosphatidic acid or LPA). Third, the enzyme 1-acyl-sn-glycerol-3-phosphate acyltransferase converts LPA into phosphatidic acid (PA or 1,2-diacyl-sn-glycerol 3-phosphate) by esterifying an acyl-group to the sn-2 position of the glycerol backbone. PA is then transferred to the inner mitochondrial membrane to continue cardiolipin synthesis. Fourth, magnesium-dependent phosphatidate cytidylyltransferase catalyzes the conversion of PA into CDP-diacylglycerol. Fifth, CDP-diacylglycerol--glycerol-3-phosphate 3-phosphatidyltransferase synthesizes phosphatidylglycerophosphate (PGP). Sixth, phosphatidylglycerophosphatase and protein-tyrosine phosphatase dephosphorylates PGP to form phosphatidylglycerol (PG). Last, cardiolipin synthase catalyzes the synthesis of cardiolipin by transferring a phosphatidyl group from a second CDP-diacylglycerol to PG. It requires a divalent metal cation cofactor.

## References
PMID 15057822, PMID 22673903, PMID 15489334, PMID 15632090